iCHO3K_cho_generic_unblocked (LewisLabUCSD/iCHO3K): Methylglyoxal Metabolism
Organism: an organism or community that the file does not name
6 reactions and 9 genes.
The model file names no subsystems; reactions are grouped by the subsystem or pathway that their identifiers have in BiGG, VMH, KEGG or MetaCyc, so a group may be only a fragment of its pathway.

1. Aminoacetone:oxygen oxidoreductase(deaminating)(flavin-containing) (AACTOOR), EC 1.4.3.21, 1.4.3.4, 1.4.3.6
   aminoacetone + h2o + o2 => hydrogen peroxide + methylglyoxal + ammonium  (cytosol)
   Genes: 100762926 or 100762635 or 100759648 or 100760815

2. aldose reductase (methylglyoxal) (ALR2), EC 1.1.1, 1.1.1.-
   proton + methylglyoxal + nicotinamide adenine dinucleotide phosphate - reduced => acetol cytosol + nicotinamide adenine dinucleotide phosphate  (cytosol)
   Genes: 100751755 or 100751272 or 100689106

3. D-Lactaldehyde:NAD+ 1-oxidoreductase (LALDO2x), EC 1.1.1.78, 1.1.1.79
   proton + methylglyoxal + nicotinamide adenine dinucleotide - reduced => (r)-lactaldehyde + nicotinamide adenine dinucleotide  (cytosol)
   Genes: 100751272

4. lactoylglutathione lyase (LGTHL), EC 4.4.1.5
   reduced glutathione + methylglyoxal => (r)-s-lactoylglutathionate(1-)  (cytosol)
   Genes: 100764266

5. hydroxyacylglutathione hydrolase (GLYOX), EC 3.1.2.6
   h2o + (r)-s-lactoylglutathionate(1-) => reduced glutathione + proton + (r)-lactate  (cytosol)
   Genes: 100765715

6. methylglyoxal synthase (MGSA), EC 4.2.3.3
   dihydroxyacetone phosphate => methylglyoxal + phosphate  (cytosol)

Genes: 100762926, 100762635, 100759648, 100760815, 100751755, 100751272, 100689106, 100765715, 100764266